521095.6 (emmamglass/ProbioticsAndWomensHealth): Riboflavin metabolism
Organism: Lancefieldella parvula DSM 20469
4 reactions and 6 genes.
The model file names no subsystems; reactions are grouped by the subsystem or pathway that their identifiers have in BiGG, VMH, KEGG or MetaCyc, so a group may be only a fragment of its pathway.
Identifiers like mint:C7M51_00497 are KEGG genes, often of other species, which seem to stand in for this genome's matching genes.

reaction | equation | compartment | EC | gene rule | PMID
5-amino-6-(5-phosphoribitylamino)uracil phosphatase | 5-Amino-6--5-phosphoribitylaminouracil + H2O → 4--1-D-Ribitylamino-5-aminouracil + Phosphate | cytosol | 3.1.3.-, 3.1.3.104 | mint:C7M51_00497 or baci:B1NLA3E_08120 or jep:BW721_00725 or eav:EH197_21455 | -
Fmn Hydrolase | FMN + H2O → Riboflavin + Phosphate + H+ | cytosol | 3.1.3.-, 3.1.3.102, 3.1.3.2 | mint:C7M51_00497 or jep:BW721_00725 or eav:EH197_21455 | -
ATP:riboflavin 5'-phosphotransferase | ATP + Riboflavin ⇌ ADP + FMN | cytosol | 2.7.1.26 | sbr:SY1_23010 or apv:Apar_0826 | -
ATP:FMN adenylyltransferase | ATP + FMN → PPi + FAD | cytosol | 2.7.7.2 | sbr:SY1_23010 or apv:Apar_0826 | -

Genes: mint:C7M51_00497, baci:B1NLA3E_08120, jep:BW721_00725, eav:EH197_21455, sbr:SY1_23010, apv:Apar_0826